Metabolic pathways - Halomonas aestuarii (part 2 of 8)
KEGG pathway hsi01100
Organism: Halomonas aestuarii (Prokaryotes > Bacteria > other Gammaproteobacteria > Halomonas)
Projected from a reference pathway through KEGG orthologs, so not all of it need apply to this organism.

Histidine biosynthesis, PRPP => histidine (module M00026, complete in this genome):
Step 10: L-Histidinal <=> L-Histidine. L-Histidinal + H2O + NAD+ <=> L-Histidine + NADH + H+ (R01163, EC 1.1.1.23). Catalysed by histidinol dehydrogenase: BOX17_01845.

Glycolysis (Embden-Meyerhof pathway), glucose => pyruvate (module M00001, complete in this genome):
Step 1: alpha-D-Glucose <=> alpha-D-Glucose 6-phosphate. ATP + alpha-D-Glucose <=> ADP + alpha-D-Glucose 6-phosphate (R01786, EC 2.7.1.2). Catalysed by glucokinase: BOX17_03880.
Step 2: alpha-D-Glucose 6-phosphate <=> D-Fructose 6-phosphate (R13199, EC 5.3.1.9). Catalysed by glucose-6-phosphate isomerase: BOX17_03270, BOX17_08465.
Step 3: D-Fructose 6-phosphate <=> D-Fructose 1,6-bisphosphate. ATP + D-Fructose 6-phosphate <=> ADP + D-Fructose 1,6-bisphosphate (R00756, EC 2.7.1.11). Catalysed by ATP-dependent phosphofructokinase / diphosphate-dependent phosphofructokinase: BOX17_13800.
Step 4: D-Fructose 1,6-bisphosphate <=> Glycerone phosphate + D-Glyceraldehyde 3-phosphate (R01068, EC 4.1.2.13). Catalysed by fructose-bisphosphate aldolase, class II: BOX17_06450; fructose-bisphosphate aldolase, class I: BOX17_06435.
Step 5: Glycerone phosphate <=> D-Glyceraldehyde 3-phosphate. D-Glyceraldehyde 3-phosphate <=> Glycerone phosphate (R01015, EC 5.3.1.1). Catalysed by triosephosphate isomerase (TIM): BOX17_08625.
Step 6: D-Glyceraldehyde 3-phosphate <=> 3-Phospho-D-glyceroyl phosphate. D-Glyceraldehyde 3-phosphate + Orthophosphate + NAD+ <=> 3-Phospho-D-glyceroyl phosphate + NADH + H+ (R01061, EC 1.2.1.12). Catalysed by glyceraldehyde 3-phosphate dehydrogenase (phosphorylating): BOX17_08480, BOX17_13960.
Step 7: 3-Phospho-D-glyceroyl phosphate <=> 3-Phospho-D-glycerate. ATP + 3-Phospho-D-glycerate <=> ADP + 3-Phospho-D-glyceroyl phosphate (R01512, EC 2.7.2.3). Catalysed by phosphoglycerate kinase: BOX17_06445.
Step 8: 3-Phospho-D-glycerate <=> 2-Phospho-D-glycerate. 2-Phospho-D-glycerate <=> 3-Phospho-D-glycerate (R01518, EC 5.4.2.11, 5.4.2.12). Catalysed by 2,3-bisphosphoglycerate-independent phosphoglycerate mutase: BOX17_08085; 2,3-bisphosphoglycerate-dependent phosphoglycerate mutase: BOX17_14395.
Step 9: 2-Phospho-D-glycerate <=> Phosphoenolpyruvate. 2-Phospho-D-glycerate <=> Phosphoenolpyruvate + H2O (R00658, EC 4.2.1.11). Catalysed by enolase 1/2/3: BOX17_10220.
Step 10: Phosphoenolpyruvate <=> Pyruvate. ATP + Pyruvate <=> ADP + Phosphoenolpyruvate (R00200, EC 2.7.1.40). Catalysed by pyruvate kinase: BOX17_04370, BOX17_08475.

Lysine biosynthesis, succinyl-DAP pathway, aspartate => lysine (module M00016, complete in this genome):
Step 1: L-Aspartate <=> 4-Phospho-L-aspartate. ATP + L-Aspartate <=> ADP + 4-Phospho-L-aspartate (R00480, EC 2.7.2.4). Catalysed by aspartate kinase: BOX17_08490, BOX17_10265.
Step 2: 4-Phospho-L-aspartate <=> L-Aspartate 4-semialdehyde. L-Aspartate 4-semialdehyde + Orthophosphate + NADP+ <=> 4-Phospho-L-aspartate + NADPH + H+ (R02291, EC 1.2.1.11). Catalysed by aspartate-semialdehyde dehydrogenase: BOX17_14060.
Step 3: L-Aspartate 4-semialdehyde <=> (2S,4S)-4-Hydroxy-2,3,4,5-tetrahydrodipicolinate. L-Aspartate 4-semialdehyde + Pyruvate <=> (2S,4S)-4-Hydroxy-2,3,4,5-tetrahydrodipicolinate + H2O (R10147, EC 4.3.3.7). Catalysed by 4-hydroxy-tetrahydrodipicolinate synthase: BOX17_10985.
Step 4: (2S,4S)-4-Hydroxy-2,3,4,5-tetrahydrodipicolinate <=> 2,3,4,5-Tetrahydrodipicolinate. 2,3,4,5-Tetrahydrodipicolinate + NAD+ + H2O <=> (2S,4S)-4-Hydroxy-2,3,4,5-tetrahydrodipicolinate + NADH + H+ (R04198, EC 1.17.1.8). Catalysed by 4-hydroxy-tetrahydrodipicolinate reductase: BOX17_08580. Alternatively: 2,3,4,5-Tetrahydrodipicolinate + NADP+ + H2O <=> (2S,4S)-4-Hydroxy-2,3,4,5-tetrahydrodipicolinate + NADPH + H+ (R04199, EC 1.17.1.8). Catalysed by 4-hydroxy-tetrahydrodipicolinate reductase: BOX17_08580.
Step 5: 2,3,4,5-Tetrahydrodipicolinate <=> N-Succinyl-2-L-amino-6-oxoheptanedioate. Succinyl-CoA + 2,3,4,5-Tetrahydrodipicolinate + H2O <=> CoA + N-Succinyl-2-L-amino-6-oxoheptanedioate (R04365, EC 2.3.1.117). Catalysed by 2,3,4,5-tetrahydropyridine-2,6-dicarboxylate N-succinyltransferase: BOX17_09915.
Step 6: N-Succinyl-2-L-amino-6-oxoheptanedioate <=> N-Succinyl-LL-2,6-diaminoheptanedioate. N-Succinyl-LL-2,6-diaminoheptanedioate + 2-Oxoglutarate <=> N-Succinyl-2-L-amino-6-oxoheptanedioate + L-Glutamate (R04475, EC 2.6.1.17). Catalysed by acetylornithine/N-succinyldiaminopimelate aminotransferase: BOX17_05230; N-succinyldiaminopimelate aminotransferase: BOX17_09925.
Step 7: N-Succinyl-LL-2,6-diaminoheptanedioate <=> LL-2,6-Diaminoheptanedioate. N-Succinyl-LL-2,6-diaminoheptanedioate + H2O <=> Succinate + LL-2,6-Diaminoheptanedioate (R02734, EC 3.5.1.18). Catalysed by succinyl-diaminopimelate desuccinylase: BOX17_09910.
Step 8: LL-2,6-Diaminoheptanedioate <=> meso-2,6-Diaminoheptanedioate (R02735, EC 5.1.1.7). Catalysed by diaminopimelate epimerase: BOX17_08410.
Step 9: meso-2,6-Diaminoheptanedioate <=> L-Lysine. meso-2,6-Diaminoheptanedioate <=> L-Lysine + CO2 (R00451, EC 4.1.1.20). Catalysed by diaminopimelate decarboxylase: BOX17_08415.

Riboflavin biosynthesis, plants and bacteria, GTP => riboflavin/FMN/FAD (module M00125, complete in this genome):
Step 1: GTP <=> 2,5-Diamino-6-(5-phospho-D-ribosylamino)pyrimidin-4(3H)-one. GTP + 4 H2O <=> Formate + 2,5-Diamino-6-(5-phospho-D-ribosylamino)pyrimidin-4(3H)-one + 2 Orthophosphate (R00425, EC 3.5.4.25). Catalysed by GTP cyclohydrolase II: BOX17_08190, BOX17_12170; 3,4-dihydroxy 2-butanone 4-phosphate synthase / GTP cyclohydrolase II: BOX17_03570.
Step 2: 2,5-Diamino-6-(5-phospho-D-ribosylamino)pyrimidin-4(3H)-one <=> 5-Amino-6-(5'-phosphoribosylamino)uracil. 2,5-Diamino-6-(5-phospho-D-ribosylamino)pyrimidin-4(3H)-one + H2O <=> 5-Amino-6-(5'-phosphoribosylamino)uracil + Ammonia (R03459, EC 3.5.4.26). Catalysed by diaminohydroxyphosphoribosylaminopyrimidine deaminase / 5-amino-6-(5-phosphoribosylamino)uracil reductase: BOX17_03575, BOX17_12165.
Step 3: 5-Amino-6-(5'-phosphoribosylamino)uracil <=> 5-Amino-6-(5'-phospho-D-ribitylamino)uracil. 5-Amino-6-(5'-phospho-D-ribitylamino)uracil + NADP+ <=> 5-Amino-6-(5'-phosphoribosylamino)uracil + NADPH + H+ (R03458, EC 1.1.1.193). Catalysed by diaminohydroxyphosphoribosylaminopyrimidine deaminase / 5-amino-6-(5-phosphoribosylamino)uracil reductase: BOX17_03575, BOX17_12165.
Step 4: 5-Amino-6-(5'-phospho-D-ribitylamino)uracil <=> 5-Amino-6-(1-D-ribitylamino)uracil. 5-Amino-6-(5'-phospho-D-ribitylamino)uracil + H2O <=> 5-Amino-6-(1-D-ribitylamino)uracil + Orthophosphate (R07280, EC 3.1.3.104). Catalysed by FMN hydrolase / 5-amino-6-(5-phospho-D-ribitylamino)uracil phosphatase: BOX17_08395.
Step 5: New starting compound: D-Ribulose 5-phosphate <=> L-3,4-Dihydroxybutan-2-one 4-phosphate. D-Ribulose 5-phosphate <=> L-3,4-Dihydroxybutan-2-one 4-phosphate + Formate (R07281, EC 4.1.99.12). Catalysed by 3,4-dihydroxy 2-butanone 4-phosphate synthase / GTP cyclohydrolase II: BOX17_03570.
Step 6: 5-Amino-6-(1-D-ribitylamino)uracil + L-3,4-Dihydroxybutan-2-one 4-phosphate <=> 6,7-Dimethyl-8-(D-ribityl)lumazine. 5-Amino-6-(1-D-ribitylamino)uracil + L-3,4-Dihydroxybutan-2-one 4-phosphate <=> 6,7-Dimethyl-8-(D-ribityl)lumazine + 2 H2O + Orthophosphate (R04457, EC 2.5.1.78). Catalysed by 6,7-dimethyl-8-ribityllumazine synthase: BOX17_03565.
Step 7: 6,7-Dimethyl-8-(D-ribityl)lumazine <=> Riboflavin. 2 6,7-Dimethyl-8-(D-ribityl)lumazine <=> Riboflavin + 5-Amino-6-(1-D-ribitylamino)uracil (R00066, EC 2.5.1.9). Catalysed by riboflavin synthase: BOX17_14445.
Step 8: Riboflavin <=> FMN. ATP + Riboflavin <=> ADP + FMN (R00549, EC 2.7.1.26). Catalysed by riboflavin kinase / FMN adenylyltransferase: BOX17_09375.
Step 9: FMN <=> FAD. ATP + FMN <=> Diphosphate + FAD (R00161, EC 2.7.7.2). Catalysed by riboflavin kinase / FMN adenylyltransferase: BOX17_09375.

Leucine degradation, leucine => acetoacetate + acetyl-CoA (module M00036, complete in this genome):
Step 1: L-Leucine <=> 4-Methyl-2-oxopentanoate. L-Leucine + 2-Oxoglutarate <=> 4-Methyl-2-oxopentanoate + L-Glutamate (R01090, EC 2.6.1.42). Catalysed by branched-chain amino acid aminotransferase: BOX17_00585, BOX17_05560.
Step 2: 4-Methyl-2-oxopentanoate + Enzyme N6-(lipoyl)lysine => [Dihydrolipoyllysine-residue (2-methylpropanoyl)transferase] S-(3-methylbutanoyl)dihydrolipoyllysine. 4-Methyl-2-oxopentanoate + Thiamin diphosphate <=> 3-Methyl-1-hydroxybutyl-ThPP + CO2 (R07601, EC 1.2.4.4). Catalysed by 2-oxoisovalerate dehydrogenase E1 component subunit alpha: BOX17_15050; 2-oxoisovalerate dehydrogenase E1 component subunit beta: BOX17_15055; 2-oxoisovalerate dehydrogenase E1 component: BOX17_02685. Then: 3-Methyl-1-hydroxybutyl-ThPP + Enzyme N6-(lipoyl)lysine <=> [Dihydrolipoyllysine-residue (2-methylpropanoyl)transferase] S-(3-methylbutanoyl)dihydrolipoyllysine + Thiamin diphosphate (R07602, EC 1.2.4.4). Catalysed by 2-oxoisovalerate dehydrogenase E1 component subunit alpha: BOX17_15050; 2-oxoisovalerate dehydrogenase E1 component subunit beta: BOX17_15055; 2-oxoisovalerate dehydrogenase E1 component: BOX17_02685.
Step 3: [Dihydrolipoyllysine-residue (2-methylpropanoyl)transferase] S-(3-methylbutanoyl)dihydrolipoyllysine <=> 3-Methylbutanoyl-CoA + Enzyme N6-(dihydrolipoyl)lysine. 3-Methylbutanoyl-CoA + Enzyme N6-(dihydrolipoyl)lysine <=> CoA + [Dihydrolipoyllysine-residue (2-methylpropanoyl)transferase] S-(3-methylbutanoyl)dihydrolipoyllysine (R04097, EC 2.3.1.168). Catalysed by 2-oxoisovalerate dehydrogenase E2 component (dihydrolipoyl transacylase): BOX17_15060.
Step 4: Enzyme N6-(dihydrolipoyl)lysine <=> Enzyme N6-(lipoyl)lysine. Reaction R07618 (BOX17_10600, BOX17_12580), as in step 6 of module M00009.
Step 5: From the product of step 3: 3-Methylbutanoyl-CoA <=> 3-Methylcrotonyl-CoA. 3-Methylbutanoyl-CoA + FAD <=> 3-Methylcrotonyl-CoA + FADH2 (R04095, EC 1.3.8.4). Catalysed by isovaleryl-CoA dehydrogenase: BOX17_00735.
Step 6: 3-Methylcrotonyl-CoA <=> 3-Methylglutaconyl-CoA. ATP + 3-Methylcrotonyl-CoA + HCO3- <=> ADP + Orthophosphate + 3-Methylglutaconyl-CoA (R04138, EC 6.4.1.4). Catalysed by 3-methylcrotonyl-CoA carboxylase alpha subunit: BOX17_00750; 3-methylcrotonyl-CoA carboxylase beta subunit: BOX17_00740.
Step 7: 3-Methylglutaconyl-CoA <=> (S)-3-Hydroxy-3-methylglutaryl-CoA. (S)-3-Hydroxy-3-methylglutaryl-CoA <=> 3-Methylglutaconyl-CoA + H2O (R02085, EC 4.2.1.18). Catalysed by methylglutaconyl-CoA hydratase: BOX17_00745.
Step 8: (S)-3-Hydroxy-3-methylglutaryl-CoA <=> Acetoacetate. (S)-3-Hydroxy-3-methylglutaryl-CoA <=> Acetyl-CoA + Acetoacetate (R01360, EC 4.1.3.4). Catalysed by hydroxymethylglutaryl-CoA lyase: BOX17_00755, BOX17_06525, BOX17_10820.

Ubiquinone biosynthesis, prokaryotes, chorismate (+ polyprenyl-PP) => ubiquinol (module M00117, complete in this genome):
Step 1: Chorismate <=> 4-Hydroxybenzoate. 4-Hydroxybenzoate + Pyruvate <=> Chorismate (R01302, EC 4.1.3.40). Catalysed by chorismate lyase: BOX17_07655.
Step 2: 4-Hydroxybenzoate + all-trans-Polyprenyl diphosphate <=> 4-Hydroxy-3-polyprenylbenzoate. all-trans-Polyprenyl diphosphate + 4-Hydroxybenzoate <=> 4-Hydroxy-3-polyprenylbenzoate + Diphosphate (R05000, EC 2.5.1.39). Catalysed by 4-hydroxybenzoate polyprenyltransferase: BOX17_07660.
Step 3: 4-Hydroxy-3-polyprenylbenzoate <=> 2-Polyprenylphenol. 2-Polyprenylphenol + CO2 <=> 4-Hydroxy-3-polyprenylbenzoate (R04985, EC 4.1.1.98). Catalysed by 4-hydroxy-3-polyprenylbenzoate decarboxylase: BOX17_10040; flavin prenyltransferase: BOX17_13810.
Step 4: 2-Polyprenylphenol <=> 2-Polyprenyl-6-hydroxyphenol. 2-Polyprenylphenol + NADPH + H+ + Oxygen <=> 2-Polyprenyl-6-hydroxyphenol + NADP+ + H2O (R08768, EC 1.14.13.240). Catalysed by 2-polyprenylphenol 6-hydroxylase: BOX17_08070.
Step 5: 2-Polyprenyl-6-hydroxyphenol <=> 2-Polyprenyl-6-methoxyphenol. 2-Polyprenyl-6-hydroxyphenol + S-Adenosyl-L-methionine <=> 2-Polyprenyl-6-methoxyphenol + S-Adenosyl-L-homocysteine (R08769, EC 2.1.1.222). Catalysed by 2-polyprenyl-6-hydroxyphenyl methylase / 3-demethylubiquinone-9 3-methyltransferase: BOX17_15615.
Step 6: 2-Polyprenyl-6-methoxyphenol <=> 2-Methoxy-6-all-trans-polyprenyl-1,4-benzoquinol. 2-Polyprenyl-6-methoxyphenol + Oxygen <=> 2-Methoxy-6-all-trans-polyprenyl-1,4-benzoquinol + H2O (R12658, EC 1.14.13.-). Catalysed by 2-octaprenyl-6-methoxyphenol hydroxylase: BOX17_08065.
Step 7: 2-Methoxy-6-all-trans-polyprenyl-1,4-benzoquinol <=> 5-Methoxy-2-methyl-3-(all-trans-polyprenyl)benzene-1,4-diol. S-Adenosyl-L-methionine + 2-Methoxy-6-all-trans-polyprenyl-1,4-benzoquinol <=> S-Adenosyl-L-homocysteine + 5-Methoxy-2-methyl-3-(all-trans-polyprenyl)benzene-1,4-diol (R09737, EC 2.1.1.201). Catalysed by demethylmenaquinone methyltransferase / 2-methoxy-6-polyprenyl-1,4-benzoquinol methylase: BOX17_10110.
Step 8: 5-Methoxy-2-methyl-3-(all-trans-polyprenyl)benzene-1,4-diol <=> 3-Demethylubiquinol. 5-Methoxy-2-methyl-3-(all-trans-polyprenyl)benzene-1,4-diol + Reduced acceptor + Oxygen <=> 3-Demethylubiquinol + Acceptor + H2O (R12067, EC 1.14.99.60). Catalysed by 3-demethoxyubiquinol 3-hydroxylase: BOX17_11385.
Step 9: 3-Demethylubiquinol <=> Ubiquinol. S-Adenosyl-L-methionine + 3-Demethylubiquinol <=> S-Adenosyl-L-homocysteine + Ubiquinol (R12657, EC 2.1.1.64). Catalysed by 2-polyprenyl-6-hydroxyphenyl methylase / 3-demethylubiquinone-9 3-methyltransferase: BOX17_15615.

Methylcitrate cycle (module M00982, complete in this genome):
Step 1: Oxaloacetate + Propanoyl-CoA <=> 2-Methylcitrate. 2-Methylcitrate + CoA <=> Propanoyl-CoA + Oxaloacetate + H2O (R00931, EC 2.3.3.5). Catalysed by 2-methylcitrate synthase: BOX17_02770.
Step 2: 2-Methylcitrate <=> 2-Methyl-trans-aconitate. 2-Methylcitrate <=> 2-Methyl-trans-aconitate + H2O (R11263, EC 4.2.1.117). Catalysed by 2-methylcitrate dehydratase (2-methyl-trans-aconitate forming): BOX17_02765.
Step 3: 2-Methyl-trans-aconitate <=> (Z)-But-2-ene-1,2,3-tricarboxylate (R11264, EC 5.3.3.-). Catalysed by 2-methylaconitate isomerase: BOX17_02760.
- Alternative to steps 2-3: 2-Methylcitrate <=> (Z)-But-2-ene-1,2,3-tricarboxylate. 2-Methylcitrate <=> (Z)-But-2-ene-1,2,3-tricarboxylate + H2O (R04424, EC 4.2.1.79). Catalysed by 2-methylcitrate dehydratase: BOX17_02755.
Step 4: (Z)-But-2-ene-1,2,3-tricarboxylate <=> (2S,3R)-3-Hydroxybutane-1,2,3-tricarboxylate. (2S,3R)-3-Hydroxybutane-1,2,3-tricarboxylate <=> (Z)-But-2-ene-1,2,3-tricarboxylate + H2O (R04425, EC 4.2.1.99). Catalysed by aconitate hydratase 2 / 2-methylisocitrate dehydratase: BOX17_00115.
Step 5: (2S,3R)-3-Hydroxybutane-1,2,3-tricarboxylate <=> Succinate. (2S,3R)-3-Hydroxybutane-1,2,3-tricarboxylate <=> Pyruvate + Succinate (R00409, EC 4.1.3.30). Catalysed by isocitrate/methylisocitrate lyase: BOX17_12750; methylisocitrate lyase: BOX17_02775.
Step 6: Succinate <=> Fumarate. Reaction R02164 (BOX17_12560, BOX17_12565, BOX17_12550, BOX17_12555), as in step 8 of module M00009.
Step 7: Fumarate <=> (S)-Malate. Reaction R01082 (BOX17_15735, aspA), as in step 9 of module M00009.
Step 8: (S)-Malate <=> Oxaloacetate. Reaction R00342 (BOX17_03420), as in step 10 of module M00009.

Deoxyribonucleotide biosynthesis, ADP/GDP/CDP/UDP => dATP/dGTP/dCTP/dUTP (module M00053, complete in this genome):
Step 1: ADP <=> dADP. dADP + Thioredoxin disulfide + H2O <=> Thioredoxin + ADP (R02017, EC 1.17.4.1). Catalysed by ribonucleoside-diphosphate reductase alpha chain: BOX17_05625, BOX17_07185; ribonucleoside-diphosphate reductase beta chain: BOX17_05630.
Step 2: dADP <=> dATP. ATP + dADP <=> ADP + dATP (R01137, EC 2.7.4.6). Catalysed by nucleoside-diphosphate kinase: BOX17_05360.
Step 3: New starting compound: GDP <=> dGDP. dGDP + Thioredoxin disulfide + H2O <=> GDP + Thioredoxin (R02019, EC 1.17.4.1). Catalysed by ribonucleoside-diphosphate reductase alpha chain: BOX17_05625, BOX17_07185; ribonucleoside-diphosphate reductase beta chain: BOX17_05630.
Step 4: dGDP <=> dGTP. ATP + dGDP <=> ADP + dGTP (R01857, EC 2.7.4.6). Catalysed by nucleoside-diphosphate kinase: BOX17_05360.
Step 5: New starting compound: CDP <=> dCDP. dCDP + Thioredoxin disulfide + H2O <=> Thioredoxin + CDP (R02024, EC 1.17.4.1). Catalysed by ribonucleoside-diphosphate reductase alpha chain: BOX17_05625, BOX17_07185; ribonucleoside-diphosphate reductase beta chain: BOX17_05630.
Step 6: dCDP <=> dCTP. ATP + dCDP <=> ADP + dCTP (R02326, EC 2.7.4.6). Catalysed by nucleoside-diphosphate kinase: BOX17_05360.
Step 7: New starting compound: UDP <=> dUDP. dUDP + Thioredoxin disulfide + H2O <=> Thioredoxin + UDP (R02018, EC 1.17.4.1). Catalysed by ribonucleoside-diphosphate reductase alpha chain: BOX17_05625, BOX17_07185; ribonucleoside-diphosphate reductase beta chain: BOX17_05630.
Step 8: dUDP <=> dUTP. ATP + dUDP <=> ADP + dUTP (R02331, EC 2.7.4.6). Catalysed by nucleoside-diphosphate kinase: BOX17_05360.

Benzoate degradation, benzoate => catechol / methylbenzoate => methylcatechol (module M00551, complete in this genome):
Step 1: Benzoate <=> (1R,6S)-1,6-Dihydroxycyclohexa-2,4-diene-1-carboxylate. Benzoate + NADH + H+ + Oxygen <=> (1R,6S)-1,6-Dihydroxycyclohexa-2,4-diene-1-carboxylate + NAD+ (R05621, EC 1.14.12.10). Catalysed by benzoate/toluate 1,2-dioxygenase subunit alpha: BOX17_05800, BOX17_05825; benzoate/toluate 1,2-dioxygenase subunit beta: BOX17_05795, BOX17_05820; benzoate/toluate 1,2-dioxygenase reductase component: BOX17_05815.
Step 2: (1R,6S)-1,6-Dihydroxycyclohexa-2,4-diene-1-carboxylate <=> Catechol. (1R,6S)-1,6-Dihydroxycyclohexa-2,4-diene-1-carboxylate + NAD+ <=> Catechol + NADH + CO2 + H+ (R00813, EC 1.3.1.25). Catalysed by dihydroxycyclohexadiene carboxylate dehydrogenase: benD (BOX17_05810).
Step 3: New starting compound: Toluate <=> cis-1,2-Dihydroxy-4-methylcyclohexa-3,5-diene-1-carboxylate. Toluate + Oxygen + NADH + H+ <=> cis-1,2-Dihydroxy-4-methylcyclohexa-3,5-diene-1-carboxylate + NAD+ (R05290, EC 1.14.12.-). Catalysed by benzoate/toluate 1,2-dioxygenase subunit alpha: BOX17_05800, BOX17_05825; benzoate/toluate 1,2-dioxygenase subunit beta: BOX17_05795, BOX17_05820; benzoate/toluate 1,2-dioxygenase reductase component: BOX17_05815.
Step 4: cis-1,2-Dihydroxy-4-methylcyclohexa-3,5-diene-1-carboxylate <=> 4-Methylcatechol. cis-1,2-Dihydroxy-4-methylcyclohexa-3,5-diene-1-carboxylate + NAD+ <=> 4-Methylcatechol + CO2 + NADH + H+ (R05292, EC 1.3.1.67). Catalysed by dihydroxycyclohexadiene carboxylate dehydrogenase: benD.
Step 5: New starting compound: o-Toluate <=> 1,2-Dihydroxy-6-methylcyclohexa-3,5-dienecarboxylate. o-Toluate + Oxygen + NADH + H+ <=> 1,2-Dihydroxy-6-methylcyclohexa-3,5-dienecarboxylate + NAD+ (R05428, EC 1.14.12.-). Catalysed by benzoate/toluate 1,2-dioxygenase subunit alpha: BOX17_05800, BOX17_05825; benzoate/toluate 1,2-dioxygenase subunit beta: BOX17_05795, BOX17_05820; benzoate/toluate 1,2-dioxygenase reductase component: BOX17_05815.
Step 6: 1,2-Dihydroxy-6-methylcyclohexa-3,5-dienecarboxylate <=> 2,3-Dihydroxytoluene. 1,2-Dihydroxy-6-methylcyclohexa-3,5-dienecarboxylate + NAD+ <=> 2,3-Dihydroxytoluene + NADH + CO2 + H+ (R05314, EC 1.3.1.68). Catalysed by dihydroxycyclohexadiene carboxylate dehydrogenase: benD.
Step 7: New starting compound: m-Methylbenzoate <=> 1,6-Dihydroxy-5-methylcyclohexa-2,4-dienecarboxylate. m-Methylbenzoate + NADH + Oxygen + H+ <=> 1,6-Dihydroxy-5-methylcyclohexa-2,4-dienecarboxylate + NAD+ (R05665, EC 1.14.12.-). Catalysed by benzoate/toluate 1,2-dioxygenase subunit alpha: BOX17_05800, BOX17_05825; benzoate/toluate 1,2-dioxygenase subunit beta: BOX17_05795, BOX17_05820; benzoate/toluate 1,2-dioxygenase reductase component: BOX17_05815.
Step 8: 1,6-Dihydroxy-5-methylcyclohexa-2,4-dienecarboxylate <=> 2,3-Dihydroxytoluene. 1,6-Dihydroxy-5-methylcyclohexa-2,4-dienecarboxylate + NAD+ <=> 2,3-Dihydroxytoluene + CO2 + NADH + H+ (R05309, EC 1.3.1.-). Catalysed by dihydroxycyclohexadiene carboxylate dehydrogenase: benD.

Ubiquinone biosynthesis, O2-independent, prokaryotes, chorismate (+ polyprenyl-PP) => ubiquinol (module M00989, complete in this genome):
Step 1: Chorismate <=> 4-Hydroxybenzoate. Reaction R01302 (BOX17_07655), as in step 1 of module M00117.
Step 2: 4-Hydroxybenzoate + all-trans-Polyprenyl diphosphate <=> 4-Hydroxy-3-polyprenylbenzoate. Reaction R05000 (BOX17_07660), as in step 2 of module M00117.
Step 3: 4-Hydroxy-3-polyprenylbenzoate <=> 2-Polyprenylphenol. Reaction R04985 (BOX17_10040, BOX17_13810), as in step 3 of module M00117.
Step 4: 2-Polyprenylphenol <=> 2-Polyprenyl-6-hydroxyphenol. 2-Polyprenylphenol + Prephenate + Acceptor <=> 2-Polyprenyl-6-hydroxyphenol + Phenylpyruvate + CO2 + Reduced acceptor (R13439, EC 1.97.1.15). Catalysed by 2-(all-trans-polyprenyl)phenol 6-hydroxylase (prephenate) UbiU: BOX17_07160; 2-(all-trans-polyprenyl)phenol 6-hydroxylase (prephenate) UbiV: BOX17_07165.
Step 5: 2-Polyprenyl-6-hydroxyphenol <=> 2-Polyprenyl-6-methoxyphenol. Reaction R08769 (BOX17_15615), as in step 5 of module M00117.
Step 6: 2-Polyprenyl-6-methoxyphenol <=> 2-Methoxy-6-all-trans-polyprenyl-1,4-benzoquinol. 2-Polyprenyl-6-methoxyphenol + Prephenate + Acceptor <=> 2-Methoxy-6-all-trans-polyprenyl-1,4-benzoquinol + Phenylpyruvate + CO2 + Reduced acceptor (R13440, EC 1.97.1.15). Catalysed by 2-(all-trans-polyprenyl)phenol 6-hydroxylase (prephenate) UbiU: BOX17_07160; 2-(all-trans-polyprenyl)phenol 6-hydroxylase (prephenate) UbiV: BOX17_07165.
Step 7: 2-Methoxy-6-all-trans-polyprenyl-1,4-benzoquinol <=> 5-Methoxy-2-methyl-3-(all-trans-polyprenyl)benzene-1,4-diol. Reaction R09737 (BOX17_10110), as in step 7 of module M00117.
Step 8: 5-Methoxy-2-methyl-3-(all-trans-polyprenyl)benzene-1,4-diol <=> 3-Demethylubiquinol. 5-Methoxy-2-methyl-3-(all-trans-polyprenyl)benzene-1,4-diol + Prephenate + Acceptor <=> 3-Demethylubiquinol + Phenylpyruvate + CO2 + Reduced acceptor (R13441, EC 1.97.1.15). Catalysed by 2-(all-trans-polyprenyl)phenol 6-hydroxylase (prephenate) UbiU: BOX17_07160; 2-(all-trans-polyprenyl)phenol 6-hydroxylase (prephenate) UbiV: BOX17_07165.
Step 9: 3-Demethylubiquinol <=> Ubiquinol. Reaction R12657 (BOX17_15615), as in step 9 of module M00117.

Shikimate pathway, phosphoenolpyruvate + erythrose-4P => chorismate (module M00022, complete in this genome):
Step 1: Phosphoenolpyruvate + D-Erythrose 4-phosphate <=> 2-Dehydro-3-deoxy-D-arabino-heptonate 7-phosphate. Phosphoenolpyruvate + D-Erythrose 4-phosphate + H2O <=> 2-Dehydro-3-deoxy-D-arabino-heptonate 7-phosphate + Orthophosphate (R01826, EC 2.5.1.54). Catalysed by 3-deoxy-7-phosphoheptulonate synthase: BOX17_01280, BOX17_10055.
Step 2: 2-Dehydro-3-deoxy-D-arabino-heptonate 7-phosphate <=> 3-Dehydroquinate. 2-Dehydro-3-deoxy-D-arabino-heptonate 7-phosphate <=> 3-Dehydroquinate + Orthophosphate (R03083, EC 4.2.3.4). Catalysed by 3-dehydroquinate synthase: BOX17_10195.
Step 3: 3-Dehydroquinate <=> 3-Dehydroshikimate. 3-Dehydroquinate <=> 3-Dehydroshikimate + H2O (R03084, EC 4.2.1.10). Catalysed by 3-dehydroquinate dehydratase II: BOX17_06005.
Step 4: 3-Dehydroshikimate <=> Shikimate. Shikimate + NADP+ <=> 3-Dehydroshikimate + NADPH + H+ (R02413, EC 1.1.1.25). Catalysed by shikimate dehydrogenase: BOX17_05425.
Step 5: Shikimate <=> Shikimate 3-phosphate. ATP + Shikimate <=> ADP + Shikimate 3-phosphate (R02412, EC 2.7.1.71). Catalysed by shikimate kinase: aroK (BOX17_10190).
Step 6: Shikimate 3-phosphate <=> 5-O-(1-Carboxyvinyl)-3-phosphoshikimate. Phosphoenolpyruvate + Shikimate 3-phosphate <=> Orthophosphate + 5-O-(1-Carboxyvinyl)-3-phosphoshikimate (R03460, EC 2.5.1.19). Catalysed by cyclohexadieny/prephenate dehydrogenase / 3-phosphoshikimate 1-carboxyvinyltransferase: BOX17_00250.
Step 7: 5-O-(1-Carboxyvinyl)-3-phosphoshikimate <=> Chorismate. 5-O-(1-Carboxyvinyl)-3-phosphoshikimate <=> Chorismate + Orthophosphate (R01714, EC 4.2.3.5). Catalysed by chorismate synthase: BOX17_02950.

Pyridoxal phosphate biosynthesis, erythrose-4P => pyridoxal-P (module M00124, complete in this genome):
Step 1: D-Erythrose 4-phosphate <=> 4-Phospho-D-erythronate. D-Erythrose 4-phosphate + NAD+ + H2O <=> 4-Phospho-D-erythronate + NADH + H+ (R01825, EC 1.2.1.72). Catalysed by D-erythrose 4-phosphate dehydrogenase: gapA (BOX17_06440).
Step 2: 4-Phospho-D-erythronate <=> 2-Oxo-3-hydroxy-4-phosphobutanoate. 4-Phospho-D-erythronate + NAD+ <=> 2-Oxo-3-hydroxy-4-phosphobutanoate + NADH + H+ (R04210, EC 1.1.1.290). Catalysed by erythronate-4-phosphate dehydrogenase: BOX17_12885.
Step 3: 2-Oxo-3-hydroxy-4-phosphobutanoate <=> O-Phospho-4-hydroxy-L-threonine. O-Phospho-4-hydroxy-L-threonine + 2-Oxoglutarate <=> 2-Oxo-3-hydroxy-4-phosphobutanoate + L-Glutamate (R05085, EC 2.6.1.52). Catalysed by phosphoserine aminotransferase: BOX17_00260.
Step 4: O-Phospho-4-hydroxy-L-threonine <=> 2-Amino-3-oxo-4-phosphonooxybutyrate. O-Phospho-4-hydroxy-L-threonine + NAD+ <=> 2-Amino-3-oxo-4-phosphonooxybutyrate + NADH + H+ (R05681, EC 1.1.1.262). Catalysed by 4-hydroxythreonine-4-phosphate dehydrogenase: BOX17_11415.
Step 5: 2-Amino-3-oxo-4-phosphonooxybutyrate <=> 3-Amino-2-oxopropyl phosphate. 2-Amino-3-oxo-4-phosphonooxybutyrate <=> 3-Amino-2-oxopropyl phosphate + CO2 (R07406, EC 1.1.1.262). Catalysed by 4-hydroxythreonine-4-phosphate dehydrogenase: BOX17_11415.
Step 6: 3-Amino-2-oxopropyl phosphate <=> Pyridoxine phosphate. 3-Amino-2-oxopropyl phosphate + 1-Deoxy-D-xylulose 5-phosphate <=> Pyridoxine phosphate + Orthophosphate + 2 H2O (R05838, EC 2.6.99.2). Catalysed by pyridoxine 5-phosphate synthase: BOX17_01230.
Step 7: Pyridoxine phosphate <=> Pyridoxal phosphate. Pyridoxine phosphate + Oxygen <=> Hydrogen peroxide + Pyridoxal phosphate (R00278, EC 1.4.3.5). Catalysed by pyridoxamine 5'-phosphate oxidase: BOX17_15370.

UDP-MurNAc biosynthesis, Fru-6P => UDP-MurNAc (module M00995, complete in this genome):
Step 1: D-Fructose 6-phosphate <=> D-Glucosamine 6-phosphate. L-Glutamine + D-Fructose 6-phosphate <=> L-Glutamate + D-Glucosamine 6-phosphate (R00768, EC 2.6.1.16). Catalysed by glutamine---fructose-6-phosphate transaminase (isomerizing): BOX17_07760.
Step 2: D-Glucosamine 6-phosphate <=> alpha-D-Glucosamine 1-phosphate. alpha-D-Glucosamine 1-phosphate <=> D-Glucosamine 6-phosphate (R02060, EC 5.4.2.10). Catalysed by phosphoglucosamine mutase: BOX17_08620.
Step 3: alpha-D-Glucosamine 1-phosphate <=> N-Acetyl-alpha-D-glucosamine 1-phosphate. Acetyl-CoA + alpha-D-Glucosamine 1-phosphate <=> CoA + N-Acetyl-alpha-D-glucosamine 1-phosphate (R05332, EC 2.3.1.157). Catalysed by bifunctional UDP-N-acetylglucosamine pyrophosphorylase / glucosamine-1-phosphate N-acetyltransferase: BOX17_07765.
Step 4: N-Acetyl-alpha-D-glucosamine 1-phosphate <=> UDP-N-acetyl-alpha-D-glucosamine. UTP + N-Acetyl-alpha-D-glucosamine 1-phosphate <=> Diphosphate + UDP-N-acetyl-alpha-D-glucosamine (R00416, EC 2.7.7.23). Catalysed by bifunctional UDP-N-acetylglucosamine pyrophosphorylase / glucosamine-1-phosphate N-acetyltransferase: BOX17_07765.
Step 5: UDP-N-acetyl-alpha-D-glucosamine <=> UDP-N-acetyl-3-(1-carboxyvinyl)-D-glucosamine. Phosphoenolpyruvate + UDP-N-acetyl-alpha-D-glucosamine <=> UDP-N-acetyl-3-(1-carboxyvinyl)-D-glucosamine + Orthophosphate (R00660, EC 2.5.1.7). Catalysed by UDP-N-acetylglucosamine 1-carboxyvinyltransferase: BOX17_01855.
Step 6: UDP-N-acetyl-3-(1-carboxyvinyl)-D-glucosamine <=> UDP-N-acetylmuramate. UDP-N-acetylmuramate + NAD+ <=> UDP-N-acetyl-3-(1-carboxyvinyl)-D-glucosamine + NADH + H+ (R03191, EC 1.3.1.98). Catalysed by UDP-N-acetylmuramate dehydrogenase: BOX17_01595. Alternatively: UDP-N-acetylmuramate + NADP+ <=> UDP-N-acetyl-3-(1-carboxyvinyl)-D-glucosamine + NADPH + H+ (R03192, EC 1.3.1.98). Catalysed by UDP-N-acetylmuramate dehydrogenase: BOX17_01595.

Tryptophan biosynthesis, chorismate => tryptophan (module M00023, complete in this genome):
Step 1: Chorismate <=> Anthranilate. Chorismate + Ammonia <=> Anthranilate + Pyruvate + H2O (R00985, EC 4.1.3.27). Catalysed by anthranilate synthase component I: BOX17_02860; anthranilate synthase component II: BOX17_02855. Alternatively: Chorismate + L-Glutamine <=> Anthranilate + Pyruvate + L-Glutamate (R00986, EC 4.1.3.27). Catalysed by anthranilate synthase component I: BOX17_02860; anthranilate synthase component II: BOX17_02855.
Step 2: Anthranilate <=> N-(5-Phospho-D-ribosyl)anthranilate. N-(5-Phospho-D-ribosyl)anthranilate + Diphosphate <=> Anthranilate + 5-Phospho-alpha-D-ribose 1-diphosphate (R01073, EC 2.4.2.18). Catalysed by anthranilate phosphoribosyltransferase: BOX17_02850.
Step 3: N-(5-Phospho-D-ribosyl)anthranilate <=> 1-(2-Carboxyphenylamino)-1-deoxy-D-ribulose 5-phosphate (R03509, EC 5.3.1.24). Catalysed by phosphoribosylanthranilate isomerase: BOX17_14075.
Step 4: 1-(2-Carboxyphenylamino)-1-deoxy-D-ribulose 5-phosphate <=> Indoleglycerol phosphate. 1-(2-Carboxyphenylamino)-1-deoxy-D-ribulose 5-phosphate <=> Indoleglycerol phosphate + CO2 + H2O (R03508, EC 4.1.1.48). Catalysed by indole-3-glycerol phosphate synthase: trpC (BOX17_02845).
Step 5: Indoleglycerol phosphate <=> L-Tryptophan. L-Serine + Indoleglycerol phosphate <=> L-Tryptophan + D-Glyceraldehyde 3-phosphate + H2O (R02722, EC 4.2.1.20). Catalysed by tryptophan synthase alpha chain: BOX17_14085; tryptophan synthase beta chain: BOX17_11845, BOX17_14080.

Ornithine biosynthesis, glutamate => ornithine (module M00028, complete in this genome):
Step 1: L-Glutamate <=> N-Acetyl-L-glutamate. Acetyl-CoA + L-Glutamate <=> CoA + N-Acetyl-L-glutamate (R00259, EC 2.3.1.1). Catalysed by glutamate N-acetyltransferase / amino-acid N-acetyltransferase: BOX17_01670; amino-acid N-acetyltransferase: BOX17_10460.
Step 2: N-Acetyl-L-glutamate <=> N-Acetyl-L-glutamate 5-phosphate. ATP + N-Acetyl-L-glutamate <=> ADP + N-Acetyl-L-glutamate 5-phosphate (R02649, EC 2.7.2.8). Catalysed by acetylglutamate kinase: BOX17_09810.
Step 3: N-Acetyl-L-glutamate 5-phosphate <=> N-Acetyl-L-glutamate 5-semialdehyde. N-Acetyl-L-glutamate 5-semialdehyde + Orthophosphate + NADP+ <=> N-Acetyl-L-glutamate 5-phosphate + NADPH + H+ (R03443, EC 1.2.1.38). Catalysed by N-acetyl-gamma-glutamyl-phosphate reductase: BOX17_07870.
Step 4: N-Acetyl-L-glutamate 5-semialdehyde <=> N-Acetylornithine. N-Acetylornithine + 2-Oxoglutarate <=> N-Acetyl-L-glutamate 5-semialdehyde + L-Glutamate (R02283, EC 2.6.1.11). Catalysed by acetylornithine/N-succinyldiaminopimelate aminotransferase: BOX17_05230.
Step 5: N-Acetylornithine <=> L-Ornithine. N-Acetylornithine + H2O <=> Acetate + L-Ornithine (R00669, EC 3.5.1.16). Catalysed by acetylornithine deacetylase: BOX17_11935, BOX17_13275. Alternatively: N-Acetylornithine + L-Glutamate <=> L-Ornithine + N-Acetyl-L-glutamate (R02282, EC 2.3.1.35). Catalysed by glutamate N-acetyltransferase / amino-acid N-acetyltransferase: BOX17_01670.

Glyoxylate cycle (module M00012, complete in this genome):
Step 1: Acetyl-CoA + Oxaloacetate <=> Citrate. Reaction R00351 (BOX17_12545, BOX17_02770), as in step 1 of module M00009.
Step 2: Citrate <=> cis-Aconitate. Reaction R01325 (BOX17_09880, BOX17_10825, BOX17_00115), as in step 2 of module M00009.
Step 3: cis-Aconitate <=> Isocitrate. Reaction R01900 (BOX17_09880, BOX17_10825, BOX17_00115), as in step 2 of module M00009.
Step 4: Isocitrate <=> Glyoxylate. Isocitrate <=> Succinate + Glyoxylate (R00479, EC 4.1.3.1). Catalysed by isocitrate/methylisocitrate lyase: BOX17_12750.
Step 5: Acetyl-CoA + Glyoxylate <=> (S)-Malate. (S)-Malate + CoA <=> Acetyl-CoA + H2O + Glyoxylate (R00472, EC 2.3.3.9). Catalysed by malate synthase: BOX17_08260.
Step 6: (S)-Malate <=> Oxaloacetate. Reaction R00342 (BOX17_03420), as in step 10 of module M00009.

Threonine biosynthesis, aspartate => homoserine => threonine (module M00018, complete in this genome):
Step 1: L-Aspartate <=> 4-Phospho-L-aspartate. Reaction R00480 (BOX17_08490, BOX17_10265), as in step 1 of module M00016.
Step 2: 4-Phospho-L-aspartate <=> L-Aspartate 4-semialdehyde. Reaction R02291 (BOX17_14060), as in step 2 of module M00016.
